Xylene degradation in Vibrio cholerae serotype O1 (strain ATCC 39541 / Ogawa 395 / O395)
Subsystem of Path2Models BMID000000142214, a genome-scale metabolic model of Vibrio cholerae serotype O1 (strain ATCC 39541 / Ogawa 395 / O395). It holds 3 reactions and 2 genes.
The model assigns no subsystems; reactions are grouped by the KEGG pathway of their KEGG reaction, so a group may be only a fragment of its pathway. Arrows are two-way because the pipeline did not curate directions.

1. acetaldehyde:NAD+ oxidoreductase (CoA-acetylating) (MNXR353_i), EC 1.2.1.10
   H(+) + NADH(2-) + acetyl-CoA(4-) <-> CoA + acetaldehyde + NAD(+)  (intracellular)
   Genes: VC395_2148 or MetaCyc_GI4W_1704_MONOMER

2. R05298 (MNXR2998_i), EC 4.1.3.-, 4.1.3.39
   pyruvate + propanal <-> 4-hydroxy-2-oxohexanoate  (intracellular)

3. R05297 (MNXR55808_i), EC 4.2.1.132, 4.2.1.80
   2-Hydroxy-cis-hex-2,4-dienoate + H2O <-> 4-hydroxy-2-oxohexanoate  (intracellular)